AGORA2 Staphylococcus aureus M0221: Cell wall biosynthesis
Organism: Staphylococcus aureus M0221
74 reactions and 32 genes.

reaction | equation | compartment | EC | gene rule | PMID
CDP-glycerol polyglycerophosphate glycerophosphotransferase | N-Acetyl-beta-D-mannosaminyl-1,4-N-acetyl-D- glucosaminyldiphosphoundecaprenol + 45 CDPglycerol ⇌ 45 CMP + 45 H+ + Prenol-45n teichoic acid | cytosol | - | SY3_RS11350 and unknown gene | -
D-alanine-polyphosphoribitol ligase | 45 D-alanine + 45 ATP + Prenol-45n teichoic acid → 45 AMP + 45 H2O + 45 Diphosphate + Prenol-45n teichoic acid-alanine substituted | cytosol | - | SY3_RS12475 and SY3_RS12480 and SY3_RS12470 and SY3_RS12485 | -
Teichoic acid D-alanine substituted export | Peptidoglycan polymer (n-1 subunits) + Prenol-45n teichoic acid-alanine substituted ⇌ glycerol teichoic acid (n=45), linked, D-ala substituted + Undecaprenyl phosphate | cytosol | - | (SY3_RS11345 or SY3_RS04355) and (SY3_RS11340 or SY3_RS04360) | -
UDP-N-acetylglucosamine:undecaprenylphosphate N-acetylglucosamine -1-phosphate transferase | UDP-N-acetyl-alpha-D-glucosamine(2-) + Undecaprenyl phosphate → UMP + Undecaprenyl diphospho N-acetyl-glucosamine | cytosol | 2.7.8.33 | SY3_RS11880 | -
Minor teichoic acid synthesis (n=30) | H2O + 30 UDP-N-acetyl-D-galactosamine(2-) + 30 UDPglucose ⇌ minor teichoic acid (acetylgalactosamine glucose phosphate, n=30) + 30 UDP + 30 UMP | cytosol | - | - | -
teichuronic acid n=45 unlinked GalNAc-GlcA repeated | 45 UDP-N-acetyl-D-galactosamine(2-) + 45 UDP-D-glucuronate ⇌ 45 H+ + teichuronic acid (GlcA + GalNac, 45 repeating unit) + 45 UDP + 45 UMP | cytosol | - | unknown gene and SY3_RS08735 and unknown genes | -
phospho-N-acetylmuramoyl-pentapeptide-transferase (gamma-glutamate) | UDP-N-acetylmuramoyl-L-alanyl-gamma-D-glutamyl-L-lysyl-D-alanyl-D-alanine + Undecaprenyl phosphate → Undecaprenyl-diphospho-N-acetylmuramoyl-L-alanyl-gamma-D-glutamyl-L-lysyl-D-alanyl-D-alanine + UMP | cytosol | 2.7.8.13 | SY3_RS14010 | -
UDP-N-acetylglucosamine-N-acetylmuramyl-(pentapeptide)pyrophosphoryl-undecaprenol N-acetylglucosamine transferase | Undecaprenyl-diphospho-N-acetylmuramoyl-L-alanyl-gamma-D-glutamyl-L-lysyl-D-alanyl-D-alanine + UDP-N-acetyl-alpha-D-glucosamine(2-) → H+ + Undecaprenyl-diphospho-N-acetylmuramoyl-(N-acetylglucosamine)-L-alanyl-gamma-D-glutamyl-L-lysyl-D-alanyl-D-alanine + UDP | cytosol | 2.4.1.227 | SY3_RS15210 | -
glutamine synthetase (uaaGgla) | ATP + Ammonium + Undecaprenyl-diphospho-N-acetylmuramoyl-(N-acetylglucosamine)-L-alanyl-gamma-D-glutamyl-L-lysyl-D-alanyl-D-alanine → ADP + H+ + phosphate + Undecaprenyl-diphospho-N-acetylmuramoyl-(N-acetylglucosamine)-L-alanyl-D-isoglutaminyl-L-lysyl-D-alanyl-D-alanine | cytosol | 6.3.1.2 | SY3_RS14645 | -
phospho-N-acetylmuramoyl-pentapeptide-transferase (meso-2,6-diaminopimelate) | Undecaprenyl phosphate + UDP-N-acetylmuramoyl-L-alanyl-D-glutamyl-meso-2,6-diaminopimeloyl-D-alanyl-D-alanine → Undecaprenyl-diphospho-N-acetylmuramoyl-L-alanyl-D-glutamyl-meso-2,6-diaminopimeloyl-D-alanyl-D-alanine + UMP | cytosol | 2.7.8.13 | SY3_RS14010 | -
UDP-N-acetylglucosamine-N-acetylmuramyl-(pentapeptide)pyrophosphoryl-undecaprenol N-acetylglucosamine transferase | UDP-N-acetyl-alpha-D-glucosamine(2-) + Undecaprenyl-diphospho-N-acetylmuramoyl-L-alanyl-D-glutamyl-meso-2,6-diaminopimeloyl-D-alanyl-D-alanine → H+ + Undecaprenyl-diphospho-N-acetylmuramoyl-(N-acetylglucosamine)-L-ala-D-glu-meso-2,6-diaminopimeloyl-D-ala-D-ala + UDP | cytosol | 2.4.1.227 | SY3_RS15210 | -
glutamine synthetase (uaagmda) | ATP + Ammonium + Undecaprenyl-diphospho-N-acetylmuramoyl-(N-acetylglucosamine)-L-ala-D-glu-meso-2,6-diaminopimeloyl-D-ala-D-ala → ADP + H+ + phosphate + Undecaprenyl-diphospho-N-acetylmuramoyl-(N-acetylglucosamine)-L-alanyl-D-glutaminyl-meso-2,6-diaminopimeloyl-D-alanyl-D-alanine | cytosol | 6.3.1.2 | SY3_RS14645 | -
Peptidoglycan subunit synthesis | Peptidoglycan polymer (n-1 subunits) + H+ + Undecaprenyl-diphospho-N-acetylmuramoyl-(N-acetylglucosamine)-L-ala-D-glu-meso-2,6-diaminopimeloyl-D-ala-D-ala → Peptidoglycan polymer (n subunits) + CO2 + Undecaprenyl diphosphate | cytosol | - | SY3_RS15360 or SY3_RS16995 | -
undecaprenyl-diphosphatase | H2O + Undecaprenyl diphosphate → H+ + phosphate + Undecaprenyl phosphate | cytosol | 3.6.1.27 | SY3_RS11565 | -
Teichoic acid glucose substituted export | Peptidoglycan polymer (n-1 subunits) + Prenol-45n teichoic acid-glucose substituted ⇌ glycerol teichoic acid (n=45), linked, glucose substituted + Undecaprenyl phosphate | cytosol | - | (SY3_RS04355 or SY3_RS11345) and (SY3_RS11340 or SY3_RS04360) | -
Teichoic acid unsubstituted export | Peptidoglycan polymer (n-1 subunits) + Prenol-45n teichoic acid ⇌ glycerol teichoic acid (n=45), linked, unsubstituted + Undecaprenyl phosphate | cytosol | - | (SY3_RS04355 or SY3_RS11345) and (SY3_RS04360 or SY3_RS11340) | -
Polyglycerol-phosphate alpha-glucosyltransferase | Prenol-45n teichoic acid + 45 UDPglucose ⇌ 45 H+ + Prenol-45n teichoic acid-glucose substituted + 45 UDP | cytosol | - | SY3_RS10940 or SY3_RS10945 or SY3_RS13000 | -
glucosamine-1-phosphate N-acetyltransferase | Acetyl-CoA + D-Glucosamine 1-phosphate → N-Acetyl-D-glucosamine 1-phosphate + CoA + H+ | cytosol | 2.3.1.157 | 1157016.3.1296_5_4.peg | -
glutamine synthetase (uaaAgld) | ATP + Ammonium + Undecaprenyl-diphospho-N-acetylmuramoyl-(N-acetylglucosamine)-L-alanyl-D-glutamyl-L-lysyl-D-alanyl-D-alanine → ADP + H+ + phosphate + Undecaprenyl-diphospho-N-acetylmuramoyl-(N-acetylglucosamine)-L-alanyl-D-glutaminyl-L-lysyl-D-alanyl-D-alanine | cytosol | 6.3.1.2 | SY3_RS14645 | -
Hexadecanoyl(palmitoyl)-glycerol-3-phosphate O-acyltransferase | Glycerol 3-phosphate + fa6coa,Iso-C16:0 CoA Isohexadecanoyl-CoA ⇌ 1-hexadecanoyl-sn-glycerol 3-phosphate + CoA | cytosol | - | SY3_RS14880 and SY3_RS14240 | -
isoheptadecanoyl-UDP-glucosyltransferase (monoglucosyl) | 1,2-Diisoheptadecanoyl-sn-glycerol + UDPglucose ⇌ H+ + Monoglucosyl-1,2 diisoheptadecanoylglycerol + UDP | cytosol | - | SY3_RS12880 | -
isoheptadecanoyl-UDP-glucosyltransferase (diglucosyl) | Monoglucosyl-1,2 diisoheptadecanoylglycerol + UDPglucose ⇌ Diglucosyl-1,2 diisoheptadecanoylglycerol + H+ + UDP | cytosol | - | SY3_RS12880 | -
isoheptadecanoyl-lipoteichoic acid synthesis (n=24), linked, unsubstituted | 24 CDPglycerol + Diglucosyl-1,2 diisoheptadecanoylglycerol ⇌ 24 CMP + 24 H+ + Isoheptadecanoyllipoteichoic acid (n=24), linked, unsubstituted | cytosol | 2.7.8.12 | - | -
Isoheptadecanoyl-lipoteichoic acid synthesis n=24 linked glucose substituted | Isoheptadecanoyllipoteichoic acid (n=24), linked, unsubstituted + 24 UDPglucose ⇌ 24 H+ + Isoheptadecanoyllipoteichoic acid (n=24), linked, glucose substituted + 24 UDP | cytosol | - | SY3_RS13000 or SY3_RS10945 or SY3_RS10940 | -
Isoheptadecanoyl-lipoteichoic acid synthesis n=24 unlinked D-alanine substituted | 24 D-alanine + 24 ATP + Isoheptadecanoyllipoteichoic acid (n=24), linked, unsubstituted → 24 AMP + 24 H2O + Isoheptadecanoyllipoteichoic acid (n=24), linked, D-alanine substituted + 24 Diphosphate | cytosol | - | SY3_RS12485 | -
isoheptadecanoyl-lipoteichoic acid synthesis (n=24), linked, N-acetylglucosamine substituted | Isoheptadecanoyllipoteichoic acid (n=24), linked, unsubstituted + 24 UDP-N-acetyl-alpha-D-glucosamine(2-) ⇌ 24 H+ + Isoheptadecanoyllipoteichoic acid (n=24), linked, N-acetyl-D-glucosamine + 24 UDP | cytosol | 2.7.8.- | SY3_RS11880 | -
isopentadecanoyl-UDP-glucosyltransferase (monoglucosyl) | 1,2-Diisopentadecanoyl-sn-glycerol + UDPglucose ⇌ H+ + Monoglucosyl-1,2 diisopentadecanoylglycerol + UDP | cytosol | - | SY3_RS12880 | -
isopentadecanoyl-UDP-glucosyltransferase (diglucosyl) | Monoglucosyl-1,2 diisopentadecanoylglycerol + UDPglucose ⇌ Diglucosyl-1,2 diisopentadecanoylglycerol + H+ + UDP | cytosol | - | SY3_RS12880 | -
isotetradecanoyl-UDP-glucosyltransferase (monoglucosyl) | 1,2-Diisotetradecanoyl-sn-glycerol + UDPglucose ⇌ H+ + Monoglucosyl-1,2 diisotetradecanoylglycerol + UDP | cytosol | - | SY3_RS12880 | -
isotetradecanoyl-UDP-glucosyltransferase (diglucosyl) | Monoglucosyl-1,2 diisotetradecanoylglycerol + UDPglucose ⇌ Diglucosyl-1,2 diisotetradecanoylglycerol + H+ + UDP | cytosol | - | SY3_RS12880 | -
isohexadecanoyl-UDP-glucosyltransferase (monoglucosyl) | 1,2-Diisohexadecanoyl-sn-glycerol + UDPglucose ⇌ H+ + Monoglucosyl-1,2 diisohexadecanoylglycerol + UDP | cytosol | - | SY3_RS12880 | -
isohexadecanoyl-UDP-glucosyltransferase (diglucosyl) | Monoglucosyl-1,2 diisohexadecanoylglycerol + UDPglucose ⇌ Diglucosyl-1,2 diisohexadecanoylglycerol + H+ + UDP | cytosol | - | SY3_RS12880 | -
Myristoyl-UDP-glucosyltransferase monoglucosyl | 1,2-Diacyl-sn-glycerol (ditetradecanoyl, n-C14:0) + UDPglucose ⇌ H+ + Monoglucosyl-1,2 dimyristoylglycerol + UDP | cytosol | - | SY3_RS12880 | -
Myristoyl-UDP-glucosyltransferase diglucosyl | Monoglucosyl-1,2 dimyristoylglycerol + UDPglucose ⇌ Diglucosyl-1,2 dimyristoylglycerol + H+ + UDP | cytosol | - | SY3_RS12880 | -
phosphoglucosamine mutase | D-Glucosamine 1-phosphate ⇌ D-Glucosamine 6-phosphate | cytosol | 5.4.2.10 | 1157016.3.248_3.peg or 1157016.3.586_3.peg | -
Palmitoyl-UDP-glucosyltransferase monoglucosyl | 1,2-Diacyl-sn-glycerol (dihexadecanoyl, n-C16:0) + UDPglucose ⇌ H+ + Monoglucosyl-1,2 dipalmitoylglycerol + UDP | cytosol | - | SY3_RS12880 | -
Palmitoyl-UDP-glucosyltransferase diglucosyl | Monoglucosyl-1,2 dipalmitoylglycerol + UDPglucose ⇌ Diglucosyl-1,2 dipalmitoylglycerol + H+ + UDP | cytosol | - | SY3_RS12880 | -
Stearoyl-glycerol-3-phosphate O-acyltransferase | Glycerol 3-phosphate + Stearoyl-CoA (n-C18:0CoA) → 1-octadecanoyl-sn-glycerol 3-phosphate + CoA | cytosol | - | SY3_RS14880 and SY3_RS14240 | -
Stearoyl-UDP-glucosyltransferase monoglucosyl | 1,2-Diacyl-sn-glycerol (dioctadecanoyl, n-C18:0) + UDPglucose → H+ + Monoglucosyl-1,2 distearoylglycerol + UDP | cytosol | - | SY3_RS12880 | -
Stearoyl-UDP-glucosyltransferase diglucosyl | Monoglucosyl-1,2 distearoylglycerol + UDPglucose → Diglucosyl-1,2 distearoylglycerol + H+ + UDP | cytosol | - | SY3_RS12880 | -
stearoyl-lipoteichoic acid synthesis (n=24), linked, unsubstituted | 24 CDPglycerol + Diglucosyl-1,2 distearoylglycerol ⇌ 24 CMP + 24 H+ + Stearoyllipoteichoic acid (n=24), linked, unsubstituted | cytosol | 2.7.8.12 | - | -
Stearoyl-lipoteichoic acsd synthesis n=24 linked glucose substituted | Stearoyllipoteichoic acid (n=24), linked, unsubstituted + 24 UDPglucose ⇌ 24 H+ + Stearoyllipoteichoic acid (n=24), linked, glucose substituted + 24 UDP | cytosol | - | SY3_RS10940 or SY3_RS10945 or SY3_RS13000 | -
Stearoyl-lipoteichoic acid synthesis n=24 unlinked D-alanine substituted | 24 D-alanine + 24 ATP + Stearoyllipoteichoic acid (n=24), linked, unsubstituted → 24 AMP + 24 H2O + 24 Diphosphate + Stearoyllipoteichoic acid (n=24), linked, D-alanine substituted | cytosol | - | SY3_RS12485 | -
stearoyl-lipoteichoic acid synthesis (n=24), linked, N-acetylglucosamine substituted | Stearoyllipoteichoic acid (n=24), linked, unsubstituted + 24 UDP-N-acetyl-alpha-D-glucosamine(2-) ⇌ 24 H+ + Stearoyllipoteichoic acid (n=24), linked, N-acetyl-D-glucosamine + 24 UDP | cytosol | 2.7.8.- | SY3_RS11880 | -
Tetradecanoyl-CoA(myristoyl)-glycerol-3-phosphate O-acyltransferase | Glycerol 3-phosphate + Tetradecanoyl-CoA (n-C14:0CoA) ⇌ 1-tetradecanoyl-sn-glycerol 3-phosphate + CoA | cytosol | - | SY3_RS14880 and SY3_RS14240 | -
anteisoheptadecanoyl-lipoteichoic acid synthesis (n=24), linked, unsubstituted | 24 CDPglycerol + Diglucosyl-1,2 dianteisoheptadecanoylglycerol ⇌ Anteisoheptadecanoyllipoteichoic acid (n=24), linked, unsubstituted + 24 CMP + 24 H+ | cytosol | 2.7.8.12 | - | -
Anteisoheptadecanoyl-lipoteichoic acid synthesis n=24 linked glucose substituted | Anteisoheptadecanoyllipoteichoic acid (n=24), linked, unsubstituted + 24 UDPglucose ⇌ Anteisoheptadecanoyllipoteichoic acid (n=24), linked, glucose substituted + 24 H+ + 24 UDP | cytosol | - | SY3_RS13000 or SY3_RS10940 or SY3_RS10945 | -
Anteisoheptadecanoyl-lipoteichoic acid synthesis n=24 unlinked D-alanine substituted | Anteisoheptadecanoyllipoteichoic acid (n=24), linked, unsubstituted + 24 D-alanine + 24 ATP → Anteisoheptadecanoyllipoteichoic acid (n=24), linked, D-alanine substituted + 24 AMP + 24 H2O + 24 Diphosphate | cytosol | - | SY3_RS12485 | -
anteisoheptadecanoyl-lipoteichoic acid synthesis (n=24), linked, N-acetylglucosamine substituted | Anteisoheptadecanoyllipoteichoic acid (n=24), linked, unsubstituted + 24 UDP-N-acetyl-alpha-D-glucosamine(2-) ⇌ Anteisoheptadecanoyllipoteichoic acid (n=24), linked, N-acetyl-D-glucosamine + 24 H+ + 24 UDP | cytosol | 2.7.8.- | SY3_RS11880 | -
Myristoyl-lipoteichoic acid synthesis n=24 linked glucose substituted | Myristoyllipoteichoic acid (n=24), linked, unsubstituted + 24 UDPglucose ⇌ 24 H+ + Myristoyllipoteichoic acid (n=24), linked, glucose substituted + 24 UDP | cytosol | - | SY3_RS13000 or SY3_RS10945 or SY3_RS10940 | -
Palmitoyl-lipoteichoic acid synthesis n=24 linked glucose substituted | Palmitoyllipoteichoic acid (n=24), linked, unsubstituted + 24 UDPglucose ⇌ 24 H+ + Palmitoyllipoteichoic acid (n=24), linked, glucose substituted + 24 UDP | cytosol | - | SY3_RS10940 or SY3_RS10945 or SY3_RS13000 | -
Anteisopentadecanoyl-lipoteichoic acid synthesis n=24 linked glucose substituted | Anteisopentadecanoyllipoteichoic acid (n=24), linked, unsubstituted + 24 UDPglucose ⇌ Anteisopentadecanoyllipoteichoic acid (n=24), linked, glucose substituted + 24 H+ + 24 UDP | cytosol | - | SY3_RS13000 or SY3_RS10945 or SY3_RS10940 | -
Isotetradecanoyl-lipoteichoic acid synthesis n=24 linked glucose substituted | Isotetradecanoyllipoteichoic acid (n=24), linked, unsubstituted + 24 UDPglucose ⇌ 24 H+ + Isotetradecanoyllipoteichoic acid (n=24), linked, glucose substituted + 24 UDP | cytosol | - | SY3_RS13000 or SY3_RS10940 or SY3_RS10945 | -
Isopentadecanoyl-lipoteichoic acid synthesis n=24 linked glucose substituted | Isopentadecanoyllipoteichoic acid (n=24), linked, unsubstituted + 24 UDPglucose ⇌ 24 H+ + Isopentadecanoyllipoteichoic acid (n=24), linked, glucose substituted + 24 UDP | cytosol | - | SY3_RS13000 or SY3_RS10945 or SY3_RS10940 | -
Isohexadecanoyl-lipoteichoic acid synthesis n=24 linked glucose substituted | Isohexadecanoyllipoteichoic acid (n=24), linked, unsubstituted + 24 UDPglucose ⇌ 24 H+ + Isohexadecanoyllipoteichoic acid (n=24), linked, glucose substituted + 24 UDP | cytosol | - | SY3_RS13000 or SY3_RS10940 or SY3_RS10945 | -
Myristoyl-lipoteichoic acid synthesis n=24 unlinked D-alanine substituted | 24 D-alanine + 24 ATP + Myristoyllipoteichoic acid (n=24), linked, unsubstituted → 24 AMP + 24 H2O + Myristoyllipoteichoic acid (n=24), linked, D-alanine substituted + 24 Diphosphate | cytosol | - | SY3_RS12485 | -
Palmitoyl-lipoteichoic acid synthesis n=24 unlinked D-alanine substituted | 24 D-alanine + 24 ATP + Palmitoyllipoteichoic acid (n=24), linked, unsubstituted → 24 AMP + 24 H2O + Palmitoyllipoteichoic acid (n=24), linked, D-alanine substituted + 24 Diphosphate | cytosol | - | SY3_RS12485 | -
Anteisopentadecanoyl-lipoteichoic acid synthesis n=24 unlinked D-alanine substituted | Anteisopentadecanoyllipoteichoic acid (n=24), linked, unsubstituted + 24 D-alanine + 24 ATP → Anteisopentadecanoyllipoteichoic acid (n=24), linked, D-alanine substituted + 24 AMP + 24 H2O + 24 Diphosphate | cytosol | - | SY3_RS12485 | -
Isotetradecanoyl-lipoteichoic acid synthesis n=24 unlinked D-alanine substituted | 24 D-alanine + 24 ATP + Isotetradecanoyllipoteichoic acid (n=24), linked, unsubstituted → 24 AMP + 24 H2O + Isotetradecanoyllipoteichoic acid (n=24), linked, D-alanine substituted + 24 Diphosphate | cytosol | - | SY3_RS12485 | -
Isopentadecanoyl-lipoteichoic acid synthesis n=24 unlinked D-alanine substituted | 24 D-alanine + 24 ATP + Isopentadecanoyllipoteichoic acid (n=24), linked, unsubstituted → 24 AMP + 24 H2O + Isopentadecanoyllipoteichoic acid (n=24), linked, D-alanine substituted + 24 Diphosphate | cytosol | - | SY3_RS12485 | -
Isohexadecanoyl-lipoteichoic acid synthesis n=24 unlinked D-alanine substituted | 24 D-alanine + 24 ATP + Isohexadecanoyllipoteichoic acid (n=24), linked, unsubstituted → 24 AMP + 24 H2O + Isohexadecanoyllipoteichoic acid (n=24), linked, D-alanine substituted + 24 Diphosphate | cytosol | - | SY3_RS12485 | -
myristoyl-lipoteichoic acid synthesis (n=24), linked, N-acetylglucosamine substituted | Myristoyllipoteichoic acid (n=24), linked, unsubstituted + 24 UDP-N-acetyl-alpha-D-glucosamine(2-) ⇌ 24 H+ + Myristoyllipoteichoic acid (n=24), linked, N-acetyl-D-glucosamine + 24 UDP | cytosol | 2.7.8.- | SY3_RS11880 | -
palmitoyl-lipoteichoic acid synthesis (n=24), linked, N-acetylglucosamine substituted | Palmitoyllipoteichoic acid (n=24), linked, unsubstituted + 24 UDP-N-acetyl-alpha-D-glucosamine(2-) ⇌ 24 H+ + Palmitoyllipoteichoic acid (n=24), linked, N-acetyl-D-glucosamine + 24 UDP | cytosol | 2.7.8.- | SY3_RS11880 | -
anteisopentadecanoyl-lipoteichoic acid synthesis (n=24), linked, N-acetylglucosamine substituted | Anteisopentadecanoyllipoteichoic acid (n=24), linked, unsubstituted + 24 UDP-N-acetyl-alpha-D-glucosamine(2-) ⇌ Anteisopentadecanoyllipoteichoic acid (n=24), linked, N-acetyl-D-glucosamine + 24 H+ + 24 UDP | cytosol | 2.7.8.- | SY3_RS11880 | -
isotetradecanoyl-lipoteichoic acid synthesis (n=24), linked, N-acetylglucosamine substituted | Isotetradecanoyllipoteichoic acid (n=24), linked, unsubstituted + 24 UDP-N-acetyl-alpha-D-glucosamine(2-) ⇌ 24 H+ + Isotetradecanoyllipoteichoic acid (n=24), linked, N-acetyl-D-glucosamine + 24 UDP | cytosol | 2.7.8.- | SY3_RS11880 | -
isopentadecanoyl-lipoteichoic acid synthesis (n=24), linked, N-acetylglucosamine substituted | Isopentadecanoyllipoteichoic acid (n=24), linked, unsubstituted + 24 UDP-N-acetyl-alpha-D-glucosamine(2-) ⇌ 24 H+ + Isopentadecanoyllipoteichoic acid (n=24), linked, N-acetyl-D-glucosamine + 24 UDP | cytosol | 2.7.8.- | SY3_RS11880 | -
isohexadecanoyl-lipoteichoic acid synthesis (n=24), linked, N-acetylglucosamine substituted | Isohexadecanoyllipoteichoic acid (n=24), linked, unsubstituted + 24 UDP-N-acetyl-alpha-D-glucosamine(2-) ⇌ 24 H+ + Isohexadecanoyllipoteichoic acid (n=24), linked, N-acetyl-D-glucosamine + 24 UDP | cytosol | 2.7.8.- | SY3_RS11880 | -
UDP-N-acetylenolpyruvoylglucosamine reductase | H+ + NADPH + UDP-N-acetyl-3-O-(1-carboxyvinyl)-D-glucosamine → NADP+ + UDP-N-acetylmuramate | cytosol | 1.1.1.158 | SY3_RS11835 | -
UDP-N-acetylmuramoyl-L-alanine synthetase | L-alanine + ATP + UDP-N-acetylmuramate → ADP + H+ + phosphate + UDP-N-acetylmuramoyl-L-alanine | cytosol | 6.3.2.8 | SY3_RS17045 | -
UDP-N-acetylmuramoyl-L-alanyl-D-glutamate synthetase | ATP + D-Glutamate + UDP-N-acetylmuramoyl-L-alanine → ADP + H+ + phosphate + UDP-N-acetylmuramoyl-L-alanyl-D-glutamate | cytosol | 6.3.2.9 | SY3_RS14015 | -
UDP-N-acetylmuramoyl-L-alanyl-D-glutamyl-meso-2,6-diaminopimelate synthetase | meso-2,6-Diaminoheptanedioate + ATP + UDP-N-acetylmuramoyl-L-alanyl-D-glutamate → ADP + H+ + phosphate + UDP-N-acetylmuramoyl-L-alanyl-D-gamma-glutamyl-meso-2,6-diaminopimelate | cytosol | 6.3.2.13 | - | -
UDP-N-acetylmuramoyl-L-alanyl-D-glutamyl-meso-2,6-diaminopimeloyl-D-alanyl-D-alanine synthetase | D-Alanyl-D-alanine + ATP + UDP-N-acetylmuramoyl-L-alanyl-D-gamma-glutamyl-meso-2,6-diaminopimelate → ADP + H+ + phosphate + UDP-N-acetylmuramoyl-L-alanyl-D-glutamyl-meso-2,6-diaminopimeloyl-D-alanyl-D-alanine | cytosol | 6.3.2.15 | - | -
Undecaprenyl diphosphate synthase | Farnesyl diphosphate + 8 Isopentenyl diphosphate → 8 Diphosphate + Undecaprenyl diphosphate | cytosol | 2.5.1.31 | SY3_RS14405 | -
URFGTT | 2-Octaprenyl-6-methoxy-1,4-benzoquinone + S-Adenosyl-L-methionine → 2-Octaprenyl-3-methyl-6-methoxy-1,4-benzoquinone + S-Adenosyl-L-homocysteine + H+ | cytosol | 2.1.1.- | 1157016.3.1058_13.peg or 1157016.3.2283_13.peg | -

Genes: SY3_RS11880, SY3_RS12475, SY3_RS12480, SY3_RS12470, SY3_RS12485, SY3_RS11350, 1157016.3.1296_5_4.peg, SY3_RS14645, SY3_RS14880, SY3_RS14240, SY3_RS12880, SY3_RS14010, SY3_RS15360, SY3_RS16995, 1157016.3.248_3.peg, 1157016.3.586_3.peg, SY3_RS10940, SY3_RS10945, SY3_RS13000, SY3_RS11345, SY3_RS04355, SY3_RS11340, SY3_RS04360, SY3_RS08735, SY3_RS15210, SY3_RS14015, SY3_RS17045, SY3_RS11835, SY3_RS11565, SY3_RS14405, 1157016.3.1058_13.peg, 1157016.3.2283_13.peg